Glyoxylate and dicarboxylate metabolism in Francisella tularensis subsp. tularensis SCHU S4
Subsystem of KBase model GCF_000008985.1, a genome-scale metabolic model of Francisella tularensis subsp. tularensis SCHU S4. It holds 6 reactions and 5 genes.
The model file names no subsystems; reactions are grouped by the subsystem or pathway that their identifiers have in BiGG, VMH, KEGG or MetaCyc, so a group may be only a fragment of its pathway.

- NAD + Glycerate <=> NADH + H+ + Tartronate semialdehyde in the cytosol. (R)-Glycerate:NAD+ oxidoreductase (EC 1.1.1.60), encoded by FTT_1666c. KEGG R01745.
- NADP + Glycerate <=> NADPH + H+ + Tartronate semialdehyde in the cytosol. (R)-Glycerate:NADP+ oxidoreductase (EC 1.1.1.60), encoded by FTT_1666c. KEGG R01747.
- 2 H2O2 => 2 H2O + O2 in the cytosol. hydrogen-peroxide:hydrogen-peroxide oxidoreductase (EC 1.11.1.21, 1.11.1.6), encoded by FTT_0721c. KEGG R00009.
- NAD + Formate => NADH + CO2 in the cytosol. Formate:NAD+ oxidoreductase (EC 1.17.1.9, 1.2.1.2), encoded by FTT_1698c. KEGG R00519.
- H2O + 2-Phosphoglycolate => Phosphate + Glycolate in the cytosol. 2-Phosphoglycolate phosphohydrolase (EC 3.1.3.18), encoded by FTT_0491c and FTT_0800. KEGG R01334.
- NADH + CO2 + NH3 + 5-10-Methylenetetrahydrofolate => NAD + Glycine + Tetrahydrofolate in the cytosol. glycine synthase (EC 1.4.4.2, 1.8.1.4, 2.1.2.10), no gene assigned. KEGG R01221.